# Cardiolipin Biosynthesis CL(i-13:0/i-24:0/i-13:0/i-16:0) (SMP0060637, PW061587)

Organism: Homo sapiens
Category: Disease

## Summary
Cardiolipin (CL) is an important component of the inner mitochondrial membrane where it constitutes about 20% of the total lipid composition. It is essential for the optimal function of numerous enzymes that are involved in mitochondrial energy metabolism. (Wikipedia) Cardiolipin biosynthesis occurs mainly in the mitochondria, but there also exists an alternative synthesis route for CDP-diacylglycerol that takes place in the endoplasmic reticulum. This second route may supplement this pathway. All membrane-localized enzymes are coloured dark green in the image. First, dihydroxyacetone phosphate (or glycerone phosphate) from glycolysis is used by the cytosolic enzyme glycerol-3-phosphate dehydrogenase [NAD(+)] to synthesize sn-glycerol 3-phosphate. Second, the mitochondrial outer membrane enzyme glycerol-3-phosphate acyltransferase esterifies an acyl-group to the sn-1 position of sn-glycerol 3-phosphate to form 1-acyl-sn-glycerol 3-phosphate (lysophosphatidic acid or LPA). Third, the enzyme 1-acyl-sn-glycerol-3-phosphate acyltransferase converts LPA into phosphatidic acid (PA or 1,2-diacyl-sn-glycerol 3-phosphate) by esterifying an acyl-group to the sn-2 position of the glycerol backbone. PA is then transferred to the inner mitochondrial membrane to continue cardiolipin synthesis. Fourth, magnesium-dependent phosphatidate cytidylyltransferase catalyzes the conversion of PA into CDP-diacylglycerol. Fifth, CDP-diacylglycerol--glycerol-3-phosphate 3-phosphatidyltransferase synthesizes phosphatidylglycerophosphate (PGP). Sixth, phosphatidylglycerophosphatase and protein-tyrosine phosphatase dephosphorylates PGP to form phosphatidylglycerol (PG). Last, cardiolipin synthase catalyzes the synthesis of cardiolipin by transferring a phosphatidyl group from a second CDP-diacylglycerol to PG. It requires a divalent metal cation cofactor. Newly synthesized cardiolipins undergo remodeling, a process carried out by the enzyme tafazzin. A mutated tafazzin gene disrupts this post-synthetic remodeling and causes Barth syndrome (BTHS), an X-linked human disease (PMID: 16973164). BTHS patients seem to lack acyl specificity and consequently, many potential cardiolipin species can exist (PMID: 16226238).

## Steps
1. NADH + Dihydroxyacetone phosphate + Hydrogen Ion => NAD + Glycerol 3-phosphate; catalysed by Glycerol-3-phosphate dehydrogenase [NAD(+)], cytoplasmic (GPD1)
2. Isotridecanoyl-CoA + Glycerol 3-phosphate => Coenzyme A + LPA(i-13:0/0:0); catalysed by Glycerol-3-phosphate acyltransferase 1, mitochondrial (GPAM)
3. Isotetracosanoyl-CoA + LPA(i-13:0/0:0) => Coenzyme A + PA(i-13:0/i-24:0); catalysed by 1-acyl-sn-glycerol-3-phosphate acyltransferase epsilon (AGPAT5)
4. Cytidine triphosphate + PA(i-13:0/i-24:0) => CDP-DG(i-13:0/i-24:0) + Pyrophosphate; catalysed by Phosphatidate cytidylyltransferase 2 (CDS2); EC 2.7.7.41
5. CDP-DG(i-13:0/i-24:0) + Glycerol 3-phosphate => Cytidine monophosphate + PGP(i-13:0/i-24:0); catalysed by CDP-diacylglycerol--glycerol-3-phosphate 3-phosphatidyltransferase, mitochondrial (PGS1); EC 2.7.8.5
6. Water + PGP(i-13:0/i-24:0) => PG(i-13:0/i-24:0) + Phosphate; catalysed by Phosphatidylglycerophosphatase and protein-tyrosine phosphatase 1 (PTPMT1)
7. CDP-DG(i-13:0/i-16:0) + PG(i-13:0/i-24:0) => CL(i-13:0/i-24:0/i-13:0/i-16:0) + Cytidine monophosphate; catalysed by Cardiolipin synthase (CRLS1)

## Linked pathways
Glycolysis via Dihydroxyacetone phosphate

## Proteins
Phosphatidate cytidylyltransferase 2 (CDS2, O95674); Cardiolipin synthase (CRLS1, Q9UJA2); CDP-diacylglycerol--glycerol-3-phosphate 3-phosphatidyltransferase, mitochondrial (PGS1, Q32NB8); Glycerol-3-phosphate acyltransferase 1, mitochondrial (GPAM, Q9HCL2); Glycerol-3-phosphate dehydrogenase [NAD(+)], cytoplasmic (GPD1, P21695); Phosphatidylglycerophosphatase and protein-tyrosine phosphatase 1 (PTPMT1, Q8WUK0); 1-acyl-sn-glycerol-3-phosphate acyltransferase epsilon (AGPAT5, Q9NUQ2)

## Metabolites
CDP-DG(i-13:0/i-16:0); CDP-DG(i-13:0/i-24:0); CL(i-13:0/i-24:0/i-13:0/i-16:0); Coenzyme A; Cytidine monophosphate; Cytidine triphosphate; Dihydroxyacetone phosphate; Glycerol 3-phosphate; Hydrogen Ion; Isotetracosanoyl-CoA; Isotridecanoyl-CoA; LPA(i-13:0/0:0); NAD; NADH; PA(i-13:0/i-24:0); PG(i-13:0/i-24:0); PGP(i-13:0/i-24:0); Phosphate; Pyrophosphate; Water

## References
PMID 16678169, PMID 21173190, PMID 22409430, PMID 18238778, PMID 16460752, PMID 24549054, PMID 7772607, PMID 14702039, PMID 17974005